Cardiolipin Biosynthesis CL(20:3(11Z,14Z,17Z)/20:4(5Z,8Z,11Z,14Z)/22:5(7Z,10Z,13Z,16Z,19Z)/20:5(5Z,8Z,11Z,14Z,17Z)) (PW341899)

Organism: Mus musculus
Category: Metabolic
Propagated by homology from PW252238

Summary
Cardiolipin (CL) is an important component of the inner mitochondrial membrane where it constitutes about 20% of the total lipid composition. It is essential for the optimal function of numerous enzymes that are involved in mitochondrial energy metabolism (Wikipedia). Cardiolipin biosynthesis occurs mainly in the mitochondria, but there also exists an alternative synthesis route for CDP-diacylglycerol that takes place in the endoplasmic reticulum. This second route may supplement this pathway. All membrane-localized enzymes are coloured dark green in the image. First, dihydroxyacetone phosphate (or glycerone phosphate) from glycolysis is used by the cytosolic enzyme glycerol-3-phosphate dehydrogenase [NAD(+)] to synthesize sn-glycerol 3-phosphate. Second, the mitochondrial outer membrane enzyme glycerol-3-phosphate acyltransferase esterifies an acyl-group to the sn-1 position of sn-glycerol 3-phosphate to form 1-acyl-sn-glycerol 3-phosphate (lysophosphatidic acid or LPA). Third, the enzyme 1-acyl-sn-glycerol-3-phosphate acyltransferase converts LPA into phosphatidic acid (PA or 1,2-diacyl-sn-glycerol 3-phosphate) by esterifying an acyl-group to the sn-2 position of the glycerol backbone. PA is then transferred to the inner mitochondrial membrane to continue cardiolipin synthesis. Fourth, magnesium-dependent phosphatidate cytidylyltransferase catalyzes the conversion of PA into CDP-diacylglycerol. Fifth, CDP-diacylglycerol--glycerol-3-phosphate 3-phosphatidyltransferase synthesizes phosphatidylglycerophosphate (PGP). Sixth, phosphatidylglycerophosphatase and protein-tyrosine phosphatase dephosphorylates PGP to form phosphatidylglycerol (PG). Last, cardiolipin synthase catalyzes the synthesis of cardiolipin by transferring a phosphatidyl group from a second CDP-diacylglycerol to PG. It requires a divalent metal cation cofactor.

Proteins
Glycerol-3-phosphate dehydrogenase [NAD(+)], cytoplasmic (Gpd1, P13707); Glycerol-3-phosphate dehydrogenase [NAD(+)], cytoplasmic (Gpd1, Q5DTS5); 1-Acyl-sn-glycerol-3-phosphate acyltransferase epsilon (Agpat5, Q9D1E8); 1-acyl-sn-glycerol-3-phosphate acyltransferase epsilon (Agpat5, Q8CGN6); Phosphatidate cytidylyltransferase 2 (Cds2, Q99L43); Phosphatidate cytidylyltransferase 2 (Cds2, Q6NSU1); CDP-diacylglycerol--glycerol-3-phosphate 3-phosphatidyltransferase, mitochondrial (Pgs1, Q8BHF7); CDP-diacylglycerol--glycerol-3-phosphate 3-phosphatidyltransferase, mitochondrial (Pgs1, Q8R4R7); Phosphatidylglycerophosphatase and protein-tyrosine phosphatase 1 (Ptpmt1, Q66GT5); Phosphatidylglycerophosphatase and protein-tyrosine phosphatase 1 (Ptpmt1, Q9D622); Glycerol-3-phosphate acyltransferase; Cardiolipin synthase

Genes in the diagram
Gpam, Crls1

Metabolites
Arachidonyl-CoA; Coenzyme A; Cytidine monophosphate; Cytidine triphosphate; Dihydroxyacetone phosphate; Eicosatrienoyl-CoA; Glycerol 3-phosphate; Hydrogen Ion; NAD; NADH; PG(16:0/16:0); Phosphate; Pyrophosphate; Water

Reactions among these elements
1. Dihydroxyacetone phosphate + NADH => Glycerol 3-phosphate + NAD; enzyme: Glycerol-3-phosphate dehydrogenase [NAD(+)], cytoplasmic (Gpd1)